KBase model GCF_000250655.1, a genome-scale metabolic model of Paenibacillus mucilaginosus 3016: subsystems with one or two reactions
The model file names no subsystems; reactions are grouped by the subsystem or pathway that their identifiers have in BiGG, VMH, KEGG or MetaCyc, so a group may be only a fragment of its pathway.

Biosynthesis of siderophore group nonribosomal peptides
- H2O + Isochorismate → Pyruvate + 2,3-Dihydroxy-2,3-dihydrobenzoate in the cytosol. Isochorismate pyruvate-hydrolase (EC 3.3.2.1), encoded by PM3016_RS23765.
- Isochorismate → Pyruvate + SALC in the cytosol. isochorismate pyruvate-lyase (salicylate-forming) (EC 4.2.99.21), encoded by PM3016_RS14345.

glycerol-3-phosphate to cytochrome bo oxidase electron transfer
- Glycerol-3-phosphate + Ubiquinone-8 → Glycerone-phosphate + Ubiquinol-8 in the cytosol. sn-glycerol 3-phosphate:ubiquinone-8 oxidoreductase (EC 1.1.5.3, 1.1.99.5), encoded by PM3016_RS36045.
- Glycerol-3-phosphate + 2-Demethylmenaquinone 8 → Glycerone-phosphate + 2-Demethylmenaquinol 8 in the cytosol. anaerobic glycerol-3-phosphate dehydrogenase (EC 1.1.5.3, 1.1.99.5), encoded by PM3016_RS36045.

(aminomethyl)phosphonate degradation
- H2O + PPi → 2 Phosphate + H+ in the cytosol. diphosphate phosphohydrolase (EC 3.6.1.1), encoded by PM3016_RS00890 or PM3016_RS05580.

Cysteine Metabolism
- H2S2O3 + O-Acetyl-L-serine + trdrd → Acetate + H+ + Sulfite + L-Cysteine + trdox in the cytosol. O3-acetyl-L-serine:thiosulfate 2-amino-2-carboxyethyltransferase (reducing, L-cysteine-forming) (EC 2.5.1.47, 2.5.1.49), encoded by PM3016_RS24280 and PM3016_RS34865 and PM3016_RS31410 and PM3016_RS21990.

Taurine and hypotaurine metabolism
- ATP + Acetate ⇌ ADP + Acetylphosphate in the cytosol. ATP:acetate phosphotransferase (EC 2.7.2.1, 2.7.2.15), encoded by PM3016_RS26350.
- O2 + 2-Oxoglutarate + Taurine → CO2 + Succinate + Sulfite + Aminoacetaldehyde in the cytosol. Taurine, 2-oxoglutarate:O2 oxidoreductase (sulfite-forming) (EC 1.14.11.17), encoded by PM3016_RS20110 and PM3016_RS24290.

Polycyclic aromatic hydrocarbon degradation
- NADH + O2 + 2 H+ + 1-Hydroxy-2-naphthoate → H2O + NAD + CO2 + 1,2-Naphthalenediol in the cytosol. 1-hydroxy-2-naphthoate,NADH:oxygen oxidoreductase (2-hydroxylating, decarboxylating) (EC 1.14.13.1, 1.14.13.135), encoded by PM3016_RS07855.

Purine and Pyrimidine Biosynthesis
- S-Dihydroorotate + Menaquinone 8 → Orotate + Menaquinol 8 in the cytosol. dihydroorotic acid (menaquinone-8) (EC 1.3.3.1), encoded by PM3016_RS09770.

poly(ribitol phosphate) wall teichoic acid biosynthesis I (B. subtilis)
- UDP-N-acetyl-D-mannosamine + Undecaprenyl diphospho N-acetyl-glucosamine ⇌ UDP + N-Acetyl-beta-D-mannosaminyl-1,4-N-acetyl-D- glucosaminyldiphosphoundecaprenol in the cytosol. UDP-N-acetyl-D-mannosamine:N-acetyl-beta-D-glucosaminyldiphosphoundecaprenol beta-1,4-N-acetylmannosaminyltransferase (EC 2.4.1.187), encoded by PM3016_RS02100.

Cyanoamino acid metabolism
- L-Glutamate + L-3-Cyanoalanine ⇌ H2O + gamma-Glutamyl-beta-cyanoalanine in the cytosol. (5-Glutamyl)-peptide:amino-acid 5-glutamyltransferase (EC 2.3.2.2), encoded by PM3016_RS17135.

Phosphonate and phosphinate metabolism
- Pyruvate + Ciliatine ⇌ L-Alanine + Phosphonoacetaldehyde in the cytosol. (2-Aminoethyl)phosphonate:pyruvate aminotransferase (EC 2.6.1.37), encoded by PM3016_RS04090.
- H2O + Phosphonoacetaldehyde → Phosphate + H+ + Acetaldehyde in the cytosol. 2-Phosphonoacetaldehyde phosphonohydrolase (EC 3.11.1.1), encoded by PM3016_RS04085.

glycerol degradation I
- Glycerol [cytosol] ⇌ Glycerol [extracellular space]. glycerol transport in/out via diffusion reversible, encoded by PM3016_RS36055.

Butirosin and neomycin biosynthesis
- NADH + FMN + 2 H+ → NAD + FMNH2 in the cytosol. FMNH2:NAD+ oxidoreductase (EC 1.5.1.-, 1.5.1.29, 1.5.1.39), encoded by PM3016_RS08330 and PM3016_RS16340 and PM3016_RS09600.

catechol degradation to beta-ketoadipate
- Muconolactone ⇌ H+ + cis,cis-Muconate in the cytosol. 2,5-Dihydro-5-oxofuran-2-acetate lyase (decyclizing) (EC 5.5.1.1), encoded by PM3016_RS28810.

Teichoic acid biosynthesis
- Isopentenyldiphosphate + all-trans-Hexaprenyl diphosphate → PPi + H+ + all-trans-Heptaprenyl diphosphate in the cytosol. trans-hexaprenyltranstransferase (EC 2.5.1.-, 2.5.1.30), encoded by PM3016_RS15020 and PM3016_RS15040.

superpathway of phospholipid biosynthesis I (bacteria)
- Glycerol-3-phosphate + strcoa → CoA + 1-octadecanoyl-sn-glycerol 3-phosphate in the cytosol. acyl-CoA:sn-glycerol-3-phosphate 1-O-acyltransferase (EC 2.3.1.15), encoded by PM3016_RS25480 and PM3016_RS14955.

Carbon fixation in photosynthetic organisms
- Sedoheptulose 1,7-bisphosphate ⇌ Glycerone-phosphate + D-Erythrose4-phosphate in the cytosol. Sedoheptulose 1,7-bisphosphate D-glyceraldehyde-3-phosphate-lyase (EC 4.1.2.-, 4.1.2.13), encoded by PM3016_RS11230 and PM3016_RS27965 and PM3016_RS35205.
- D-fructose-6-phosphate + Glyceraldehyde3-phosphate ⇌ D-Xylulose5-phosphate + D-Erythrose4-phosphate in the cytosol. D-Fructose 6-phosphate:D-glyceraldehyde-3-phosphate glycolaldehyde transferase (EC 2.2.1.1), encoded by (PM3016_RS03095 and PM3016_RS27740) or (PM3016_RS21370 and PM3016_RS20650 and PM3016_RS11180 and PM3016_RS16570) or (PM3016_RS20655 and PM3016_RS16565 and PM3016_RS11175 and PM3016_RS21375).

Peptidoglycan Metabolism
- ATP + NH3 + Undecaprenyl-diphospho-N-acetylmuramoyl-(N-acetylglucosamine)-L-alanyl-D-glutamyl-L-lysyl-D-alanyl-D-alanine → ADP + Phosphate + H+ + Undecaprenyl-diphospho-N-acetylmuramoyl-(N-acetylglucosamine)-L-alanyl-D-glutaminyl-L-lysyl-D-alanyl-D-alanine in the cytosol. Undecaprenyl-diphospho-N-acetylmuramoyl-(N-acetylglucosamine)- (EC 6.3.1.2), encoded by PM3016_RS31155 and PM3016_RS15650.

Aminobenzoate degradation
- H2O + Benzamide → NH3 + Benzoate in the cytosol. Acylamide aminohydrolase (EC 3.5.1.4), encoded by PM3016_RS26375.
- H2O + 4-Nitrophenyl phosphate → Phosphate + PNP in the cytosol. 4-Nitrophenyl phosphate phosphohydrolase (EC 3.1.3.1, 3.1.3.2, 3.1.3.41), encoded by PM3016_RS10840 and PM3016_RS19865 and PM3016_RS23795 and PM3016_RS19960 and PM3016_RS20750 and PM3016_RS23785 and PM3016_RS23790 and PM3016_RS23800 and PM3016_RS09445 and PM3016_RS24595 and PM3016_RS16590 and PM3016_RS19625.

Transport, Outer Membrane Porin
- fe3 [extracellular space] → fe3 [cytosol]. FE3t4, encoded by PM3016_RS01125 and PM3016_RS01130.
- K+ [extracellular space] ⇌ K+ [cytosol]. Potassium uptake (EC 1.A.1.-.-), encoded by PM3016_RS36610.

1,3-propanediol biosynthesis (engineered)
- D-Glucose [extracellular space] + H+ [extracellular space] ⇌ D-Glucose [cytosol] + H+ [cytosol]. D-glucose transport in via proton symport, encoded by PM3016_RS10900.

Lipopolysaccharide biosynthesis
- H2O + D-Glycero-D-manno-heptose1-7-bisphosphate → Phosphate + D-Glycero-D-manno-heptose1-phosphate in the cytosol. D-glycero-beta-D-manno-heptose 1,7-bisphosphate 7-phosphohydrolase (EC 3.1.3.82), encoded by PM3016_RS30455.
- kdo2-lipid iva + Dodecanoyl-ACP → Lauroyl-KDO2-lipid IV(A) + ACP in the cytosol. Endotoxin Synthesis (lauroyl transferase) (EC 2.3.1.-, 2.3.1.241), encoded by PM3016_RS15720.

Lipoic acid metabolism
- ATP + Lipoate ⇌ PPi + Lipoyl-AMP in the cytosol. ATP:lipoate adenylyltransferase (EC 2.7.7.63), encoded by PM3016_RS29065 and PM3016_RS23090 and PM3016_RS29070.

superoxide radicals degradation
- 2 H+ + 2 O2- → O2 + H2O2 in the cytosol. Superoxide:superoxide oxidoreductase (EC 1.15.1.1), encoded by PM3016_RS02465 or PM3016_RS02525 or (PM3016_RS24500 and PM3016_RS05555 and PM3016_RS16080).

superpathway of chorismate metabolism
- H2O + GTP → Formate + H+ + 7,8-Dihydroneopterin 3'-triphosphate in the cytosol. GTP 7,8-8,9-dihydrolase (EC 3.5.4.16), encoded by PM3016_RS02520.
- 1-4-Dihydroxy-2-naphthoate + Farnesylfarnesylgeraniol → CO2 + PPi + 2-Demethylmenaquinol 8 in the cytosol. 1,4-dihydroxy-2-naphthoate octaprenyltransferase (EC 2.5.1.74), no gene assigned.

choline-O-sulfate degradation
- H2O + Choline sulfate → Sulfate + H+ + Choline in the cytosol. Choline sulfate sulfohydrolase (EC 3.1.6.6), encoded by PM3016_RS21680.

TCA cycle VII (acetate-producers)
- L-Malate + Ubiquinone-8 → Oxaloacetate + Ubiquinol-8 in the cytosol. FAD-dependent malate dehydrogenase (EC 1.1.5.4, 1.1.99.16), encoded by PM3016_RS11950.

Tyrosine metabolism
- NADH + O2 + H+ + 3-Hydroxyphenylacetate → H2O + NAD + Homoprotocatechuate in the cytosol. 3-Hydroxyphenylacetate,NADH:oxygen oxidoreductase (3-hydroxylating) (EC 1.14.13.3, 1.14.14.9), encoded by PM3016_RS21485.
- NADH + O2 + H+ + 4-Hydroxyphenylacetate → H2O + NAD + Homoprotocatechuate in the cytosol. 4-hydroxyphenylacetate,NADH:oxygen oxidoreductase (3-hydroxylating) (EC 1.14.13.3, 1.14.14.9), encoded by PM3016_RS21485.

Dioxin degradation
- NADH + O2 + 2 H+ + SALC → H2O + NAD + CO2 + Catechol in the cytosol. salicylate,NADH:oxygen oxidoreductase (1-hydroxylating, decarboxylating) (EC 1.14.13.1), encoded by PM3016_RS07855.

Oxidoreduction of electron transfer metabolites
- NADH [cytosol] + 4.5 H+ [cytosol] + Ubiquinone-8 [cytosol] ⇌ NAD [cytosol] + 3.5 H+ [extracellular space] + Ubiquinol-8 [cytosol]. NADH dehydrogenase (ubiquinone-8 & 3.5 protons) (EC 1.6.5.3), encoded by PM3016_RS00305 and PM3016_RS00270 and PM3016_RS00310 and PM3016_RS00280 and PM3016_RS00285 and PM3016_RS00295 and PM3016_RS00315 and PM3016_RS00300 and PM3016_RS00265 and PM3016_RS00275 and PM3016_RS00290.

rubber biosynthesis
- Isopentenyldiphosphate + Farnesyldiphosphate → PPi + H+ + trans,trans,cis-Geranylgeranyl diphosphate in the cytosol. Farnesyl diphosphate:Isopentenyl diphosphate farnesyl cistransferase (EC 2.5.1.-), encoded by PM3016_RS25095.

L-lysine biosynthesis V
- H2O + N2-Acetyl-L-lysine ⇌ Acetate + L-Lysine in the cytosol. rxn04660 (EC 3.5.1.-), encoded by PM3016_RS21380.

Lipids
- NADH + H+ + (2E)-Hexadecenoyl-CoA → NAD + Palmitoyl-CoA in the cytosol. acyl-CoA dehydrogenase (hexadecanoyl-CoA), encoded by PM3016_RS18620.

Glutathione metabolism
- H2O + GSH ⇌ L-Glutamate + Cys-Gly in the cytosol. glutathione gamma-glutamylaminopeptidase (EC 2.3.2.2, 3.4.19.13), encoded by PM3016_RS17135.
- H2O + Cys-Gly ⇌ Glycine + L-Cysteine in the cytosol. L-cysteinylglycine dipeptidase (EC 3.4.11.1, 3.4.11.2, 3.4.11.23), encoded by (PM3016_RS34530 and PM3016_RS18465 and PM3016_RS15430 and PM3016_RS00115) or (PM3016_RS14380 and PM3016_RS23325).

molybdenum cofactor biosynthesis
- H2O [cytosol] + ATP [cytosol] + Molybdate [extracellular space] → ADP [cytosol] + Phosphate [cytosol] + H+ [cytosol] + Molybdate [cytosol]. ATP phosphohydrolase (molybdate-importing) (EC 3.6.3.29, 3.A.1.8.-), encoded by PM3016_RS20830.

heterolactic fermentation
- NAD + 6-Phospho-D-gluconate ⇌ NADH + CO2 + D-Ribulose5-phosphate in the cytosol. rxn11040 (EC 1.1.1.343, 1.1.1.44), encoded by PM3016_RS25995 and PM3016_RS03795.

ATP biosynthesis
- ADP [cytosol] + Phosphate [cytosol] + 4 H+ [extracellular space] ⇌ H2O [cytosol] + ATP [cytosol] + 3 H+ [cytosol]. F(1)-ATPase (EC 3.6.3.14, 7.1.2.2), encoded by PM3016_RS00240 and PM3016_RS00260 and PM3016_RS00245 and PM3016_RS00250 and PM3016_RS00255.

Carbohydrates and related molecules
- H2O + Salicin-6P → D-glucose-6-phosphate + Saligenin in the cytosol. 6-phospho-beta-glucosidase, encoded by PM3016_RS13905.
- H+ + Tartrate → CO2 + Glycerate in the cytosol. (R,R)-tartrate carboxy-lyase (D-glycerate-forming) (EC 4.1.1.73), encoded by PM3016_RS11190.

adenosylcobalamin biosynthesis II (aerobic)
- S-Adenosyl-L-methionine + UroporphyrinogenIII ⇌ S-Adenosyl-homocysteine + H+ + Precorrin 1 in the cytosol. S-adenosyl-L-methionine:uroporphyrinogen-III C-methyltransferase (EC 2.1.1.107), encoded by PM3016_RS29610.
- S-Adenosyl-L-methionine + Precorrin 1 ⇌ S-Adenosyl-homocysteine + Precorrin 2 in the cytosol. S-adenosyl-L-methionine:precorrin-1 C-methyltransferase (EC 2.1.1.107), encoded by PM3016_RS29610.

aerobic respiration I (cytochrome c)
- NADH + H+ + Ubiquinone-8 → NAD + Ubiquinol-8 in the cytosol. dihydronicotinamide adenine dinucleotide-coenzyme Q reductase (EC 1.6.5.2, 1.6.5.3, 1.6.5.9), encoded by PM3016_RS18890 and PM3016_RS05885 and PM3016_RS36085 and PM3016_RS05850.
- Succinate + Ubiquinone-8 ⇌ Fumarate + Ubiquinol-8 in the cytosol. fumarate reductase complex (i.e. FRD, involved in anaerobic respiration, repressed in aerobic respiration) (EC 1.3.5.1, 1.3.99.1), encoded by (PM3016_RS30270 and PM3016_RS05960 and PM3016_RS19400) or PM3016_RS05955 or (PM3016_RS30270 and PM3016_RS05960 and PM3016_RS05965 and PM3016_RS19400).

Synthesis and degradation of ketone bodies
- NAD + (R)-3-Hydroxybutanoate ⇌ NADH + H+ + Acetoacetate in the cytosol. (R)-3-Hydroxybutanoate:NAD+ oxidoreductase (EC 1.1.1.30), encoded by PM3016_RS14070.
- Succinyl-CoA + Acetoacetate ⇌ Succinate + Acetoacetyl-CoA in the cytosol. succinyl-CoA:acetoacetate CoA-transferase (EC 2.8.3.5), encoded by PM3016_RS14080 or PM3016_RS14075.

ophiobolin F biosynthesis
- Isopentenyldiphosphate + Geranylgeranyl diphosphate → PPi + H+ + pendp in the cytosol. geranylgeranyl-diphosphate:isopentenyl-diphosphate transtransferase (EC 2.5.1.81), encoded by PM3016_RS15040 or PM3016_RS15020.

enterobacterial common antigen biosynthesis
- UDP-N-acetylglucosamine + Undecaprenylphosphate ⇌ UMP + Undecaprenyl diphospho N-acetyl-glucosamine in the cytosol. UDP-N-acetyl-D-glucosamine:undecaprenyl-phosphate N-acetyl-D-glucosamine phosphotransferase (EC 2.7.8.33), encoded by PM3016_RS00400 and PM3016_RS14100.

Quinone Biosynthesis
- Isopentenyldiphosphate + pendp → PPi + H+ + all-trans-Hexaprenyl diphosphate in the cytosol. PPTT (EC 2.5.1.-, 2.5.1.33), encoded by PM3016_RS15040 or PM3016_RS15020.

Selenocompound metabolism
- H2O + ATP + Selenide ⇌ Phosphate + AMP + 2 H+ + Selenophosphate in the cytosol. ATP:selenide, water phosphotransferase (EC 2.7.9.3), encoded by PM3016_RS14145.

pyruvate fermentation to hexanol (engineered)
- NADH + H+ + (2E)-Hexenoyl-CoA → NAD + Hexanoyl-CoA in the cytosol. trans-2-hexenoyl-CoA  reductase (NAD+) (EC 1.3.1.44), encoded by PM3016_RS18620.

long-chain fatty acid activation
- ATP + CoA + ocdca → PPi + AMP + H+ + strcoa in the cytosol. acyl-coenzyme A ligase (EC 6.2.1.3), encoded by PM3016_RS22000 and PM3016_RS22260 and PM3016_RS21995 and PM3016_RS19780 and PM3016_RS21000 and PM3016_RS22510 and PM3016_RS19315 and PM3016_RS22255 and PM3016_RS03490 and PM3016_RS27765 and PM3016_RS21010 and PM3016_RS19345 and PM3016_RS28980 and PM3016_RS13150 and PM3016_RS16155 and PM3016_RS02375 and PM3016_RS19760 and PM3016_RS22485.
- ATP + CoA + Myristic acid → PPi + AMP + H+ + Myristoyl-CoA in the cytosol. acyl-coenzyme A ligase (EC 6.2.1.3), encoded by PM3016_RS22000 and PM3016_RS22260 and PM3016_RS21995 and PM3016_RS19780 and PM3016_RS21000 and PM3016_RS22510 and PM3016_RS19315 and PM3016_RS22255 and PM3016_RS03490 and PM3016_RS27765 and PM3016_RS21010 and PM3016_RS19345 and PM3016_RS28980 and PM3016_RS13150 and PM3016_RS16155 and PM3016_RS02375 and PM3016_RS19760 and PM3016_RS22485.

Methionine and cysteine metabolism
- Succinate + H+ + Cystathionine ⇌ L-Cysteine + O-Succinyl-L-homoserine in the cytosol. O-Succinyl-L-homoserine succinate-lyase (adding cysteine) (EC 2.5.1.48), encoded by PM3016_RS31245.

Valine, leucine, and isoleucine metabolism
- NAD + 3-Hydroxyisobutyrate ⇌ NADH + H+ + 3-Oxo-2-methylpropanoate in the cytosol. 3-Hydroxy-2-methylpropanoate:NAD+ oxidoreductase (EC 1.1.1.31), encoded by PM3016_RS32285 or (PM3016_RS27780 and PM3016_RS26355).
- NAD + 2-Isopropylmalate → NADH + CO2 + 4MOP in the cytosol. 3-isopropylmalate dehydrogenase, no gene assigned.

Central Metabolism
- CO2 + H+ + Succinyl-CoA + Reducedferredoxin ⇌ CoA + 2-Oxoglutarate + Oxidizedferredoxin in the cytosol. 2-oxoglutarate synthase (rev) (EC 1.2.7.3), encoded by PM3016_RS24855 or PM3016_RS24850.

Carbon fixation pathways in prokaryotes
- Fumarate + FADH2 → FAD + Succinate + H+ in the cytosol. Succinate:(acceptor) oxidoreductase (EC 1.3.99.1), encoded by PM3016_RS19400 and PM3016_RS05960 and PM3016_RS05955 and PM3016_RS30270 and PM3016_RS05965.

Channel-type facilitator
- H+ [extracellular space] + K+ [cytosol] ⇌ H+ [cytosol] + K+ [extracellular space]. potassium transport out via proton antiport (EC 2.A.37.-.-), encoded by (PM3016_RS05935 and PM3016_RS05155) or (PM3016_RS19370 and PM3016_RS05090 and PM3016_RS05940).

Styrene degradation
- H2O + Acrylamide → NH3 + Acrylate in the cytosol. AMID5 (EC 3.5.1.4), encoded by PM3016_RS26375.

Inositol Metabolism
- H2O + DKDI → H+ + DKH in the cytosol. rxn03931 (EC 3.7.1.-), encoded by PM3016_RS27985 and PM3016_RS11220.

arsenic detoxification (mammals)
- Arsenite [cytosol] ⇌ Arsenite [extracellular space]. arsenite transporter via uniport, encoded by PM3016_RS09975 and PM3016_RS06555.

superpathway of histidine, purine, and pyrimidine biosynthesis
- S-Dihydroorotate + Ubiquinone-8 → Orotate + Ubiquinol-8 in the cytosol. (S)-dihydroorotate:quinone oxidoreductase (EC 1.3.3.1, 1.3.5.2), encoded by PM3016_RS09770.

Tryptophan metabolism
- H2O + Indole-3-acetamide → NH3 + Indoleacetate in the cytosol. Indole-3-acetamide amidohydrolase (EC 3.5.1.4), encoded by PM3016_RS26375.

sedoheptulose bisphosphate bypass
- ATP + Sedoheptulose7-phosphate ⇌ ADP + H+ + Sedoheptulose 1,7-bisphosphate in the cytosol. ATP:Sedoheptulose 7-phosphate 1-phosphotransferase (EC 2.7.1.11), encoded by PM3016_RS09590.

pyruvate fermentation to ethanol II
- Pyruvate + H+ ⇌ CO2 + Acetaldehyde in the cytosol. pyruvate carboxy-lyase (acetaldehyde-forming) (EC 4.1.1.1), encoded by PM3016_RS19620 and PM3016_RS22575.

superpathway of purine nucleotides de novo biosynthesis II
- ATP + Formate + GAR → ADP + Phosphate + H+ + N-Formyl-GAR in the cytosol. glycinamide ribonucleotide transformylase (EC 2.1.2.-), encoded by PM3016_RS15955.

pentose phosphate pathway (oxidative branch) I
- NADP + D-glucose-6-phosphate ⇌ NADPH + H+ + 6-phospho-D-glucono-1-5-lactone in the cytosol. D-glucose-6-phosphate:NADP+ 1-oxidoreductase (EC 1.1.1.363, 1.1.1.49), encoded by PM3016_RS05035.

Fatty acid activation
- ATP + CoA + octadecenoate → PPi + AMP + Octadecenoyl-CoA in the cytosol. fatty-acid--CoA ligase (octadecenoate), encoded by PM3016_RS22000 and PM3016_RS22260 and PM3016_RS21995 and PM3016_RS19780 and PM3016_RS21000 and PM3016_RS22510 and PM3016_RS19315 and PM3016_RS22255 and PM3016_RS03490 and PM3016_RS27765 and PM3016_RS19345 and PM3016_RS28980 and PM3016_RS21010 and PM3016_RS13150 and PM3016_RS16155 and PM3016_RS02375 and PM3016_RS19760 and PM3016_RS22485.

L-lysine biosynthesis I
- Pyruvate + L-Aspartate4-semialdehyde → 2 H2O + H+ + Dihydrodipicolinate in the cytosol. L-Aspartate-4-semialdehyde hydro-lyase (adding pyruvate and cyclizing) (EC 4.2.1.52), no gene assigned.

Fatty acid synthesis
- 15 NADPH + Acetyl-CoA + 22 H+ + 8 Malonyl-CoA → 7 H2O + 15 NADP + 9 CoA + 8 CO2 + octadecenoate in the cytosol. b-ketoacyl synthetase (n-C18:1), no gene assigned.